Alanine and Aspartate Metabolism in an organism or community that the file does not name
Subsystem of mut-ms (babakml/FBA_perturbation), a genome-scale metabolic model of an organism or community that the file does not name. It holds 3 reactions and 4 genes.
The model file names no subsystems; reactions are grouped by the subsystem or pathway that their identifiers have in BiGG, VMH, KEGG or MetaCyc, so a group may be only a fragment of its pathway.

- L-Asparagine + H2O => L-Aspartate + Ammonium in the cytosol. L-asparaginase (EC 3.5.1.1), encoded by EF1163 or EF1158.
- L-Alanine <=> D-Alanine in the cytosol. alanine racemase (EC 5.1.1.1), encoded by EF0849.
- 2-Oxoglutarate + L-Alanine <=> L-Glutamate + Pyruvate in the cytosol. L-alanine transaminase (EC 2.6.1.2), encoded by EF1314.